Sulfur relay system - Francisella tularensis subsp. tularensis TIGB03
KEGG pathway ftg04122
Organism: Francisella tularensis subsp. tularensis TIGB03 (Prokaryotes > Bacteria > other Gammaproteobacteria > Francisella)
Derived from the reference map by orthology, which does not show that the pathway is active here.
Class: Genetic Information Processing > Folding, sorting and degradation

Ubiquitin and ubiquitin-like proteins (Ubls) are signalling messengers that control many cellular functions, such as cell proliferation, apoptosis, and DNA repair. It is suggested that Ub-protein modification evolved from prokaryotic sulfurtransfer systems. Molybdenum cofactor (Moco) and thiamin are sulfur-containing cofactors whose biosynthesis includes a key sulfur transfer step that uses unique sulfur carrier proteins, MoaD and ThiS. Ubiquitin, MoaD, and ThiS are all structurally related proteins whose C-termini are activated through adenylation by homologous E1-like enzymes. s2T biosynthesis may share similar chemistry with Moco and thiamin synthesis. In Saccharomyces cerevisiae, Urm1 and Uba4 function as part of a ubl protein conjugation system, though they have sequence homology to bacterial sulfur-transfer enzymes and the ability to function in sulfur transfer.

## Interactions and regulation (reference wiring, genes placed by orthology)
  Key: -> activation, -| inhibition, => induced expression, =| repressed expression, --- binding, -+- dissociation, ..> indirect effect, -/- lost interaction, ... state change.
  iscS -> glpe
  yccK -> mnmA (binding/association)

## Genes
  mnmA (FTU_1681): tRNA (5-methylaminomethyl-2-thiouridylate)-methyltransferase [K00566; EC 2.8.1.13]
  glpe (FTU_1750): Rhodanese-like domain protein [K01011; EC 2.8.1.1, 2.8.1.2]
  iscS (FTU_1258): Cysteine desulfurase [K04487; EC 2.8.1.7]
  yccK (FTU_0508): tRNA 2-thiouridine synthesizing protein E [K11179; EC 2.8.1.-]
